reductive acetyl coenzyme A pathway I (homoacetogenic bacteria) in an organism or community that the file does not name
Subsystem of DF (cumbof/muODE), a genome-scale metabolic model of an organism or community that the file does not name. It holds 4 reactions and 7 genes.

- NADP + Formate => CO2 + NADPH in the cytosol. Formate:NADP+ oxidoreductase (EC 1.17.1.10), encoded by (CP102279_1_1364 or CP102279_1_2005 or CP102279_1_2112) and (CP102279_1_358 or CP102279_1_362).
- ATP + Formate + Tetrahydrofolate => Phosphate + ADP + 10-Formyltetrahydrofolate in the cytosol. Formate:tetrahydrofolate ligase (ADP-forming) (EC 6.3.4.3), encoded by CP102279_1_2642.
- H2O + 5-10-Methenyltetrahydrofolate <=> H+ + 10-Formyltetrahydrofolate in the cytosol. 5,10-Methenyltetrahydrofolate 5-hydrolase(decyclizing) (EC 3.5.4.9), encoded by CP102279_1_1948.
- NADP + 5-10-Methylenetetrahydrofolate <=> NADPH + 5-10-Methenyltetrahydrofolate in the cytosol. 5,10-methylenetetrahydrofolate:NADP+ oxidoreductase (EC 1.5.1.5), encoded by CP102279_1_1948.